Cardiolipin Biosynthesis CL(i-12:0/i-20:0/a-17:0/18:2(9Z,11Z))[rac] (PW500633)

Organism: Homo sapiens
Category: Metabolic

Summary
Cardiolipin (CL) is an important component of the inner mitochondrial membrane where it constitutes about 20% of the total lipid composition. It is essential for the optimal function of numerous enzymes that are involved in mitochondrial energy metabolism (Wikipedia). Cardiolipin biosynthesis occurs mainly in the mitochondria, but there also exists an alternative synthesis route for CDP-diacylglycerol that takes place in the endoplasmic reticulum. This second route may supplement this pathway. All membrane-localized enzymes are coloured dark green in the image. First, dihydroxyacetone phosphate (or glycerone phosphate) from glycolysis is used by the cytosolic enzyme glycerol-3-phosphate dehydrogenase [NAD(+)] to synthesize sn-glycerol 3-phosphate. Second, the mitochondrial outer membrane enzyme glycerol-3-phosphate acyltransferase esterifies an acyl-group to the sn-1 position of sn-glycerol 3-phosphate to form 1-acyl-sn-glycerol 3-phosphate (lysophosphatidic acid or LPA). Third, the enzyme 1-acyl-sn-glycerol-3-phosphate acyltransferase converts LPA into phosphatidic acid (PA or 1,2-diacyl-sn-glycerol 3-phosphate) by esterifying an acyl-group to the sn-2 position of the glycerol backbone. PA is then transferred to the inner mitochondrial membrane to continue cardiolipin synthesis. Fourth, magnesium-dependent phosphatidate cytidylyltransferase catalyzes the conversion of PA into CDP-diacylglycerol. Fifth, CDP-diacylglycerol--glycerol-3-phosphate 3-phosphatidyltransferase synthesizes phosphatidylglycerophosphate (PGP). Sixth, phosphatidylglycerophosphatase and protein-tyrosine phosphatase dephosphorylates PGP to form phosphatidylglycerol (PG). Last, cardiolipin synthase catalyzes the synthesis of cardiolipin by transferring a phosphatidyl group from a second CDP-diacylglycerol to PG. It requires a divalent metal cation cofactor.

Reactions among these elements
1. Dihydroxyacetone phosphate + NADH => Glycerol 3-phosphate + NAD; catalyst: Glycerol-3-phosphate dehydrogenase [NAD(+)], cytoplasmic (GPD1)
2. Isododecanoyl-CoA + Glycerol 3-phosphate => Coenzyme A + LysoPA(i-12:0/0:0); catalyst: Glycerol-3-phosphate acyltransferase (GPAM)
3. LysoPA(i-12:0/0:0) + Isoeicosanoyl-CoA => PA(i-12:0/i-20:0) + Coenzyme A; catalyst: 1-Acyl-sn-glycerol-3-phosphate acyltransferase epsilon (AGPAT5)
4. Cytidine triphosphate + PA(i-12:0/i-20:0) => Pyrophosphate + CDP-DG(i-12:0/i-20:0); catalyst: Phosphatidate cytidylyltransferase 2 (CDS2)
5. CDP-DG(i-12:0/i-20:0) + Glycerol 3-phosphate => PGP(i-12:0/i-20:0) + Cytidine monophosphate; catalyst: CDP-diacylglycerol--glycerol-3-phosphate 3-phosphatidyltransferase, mitochondrial (PGS1)

Proteins
Glycerol-3-phosphate dehydrogenase [NAD(+)], cytoplasmic (GPD1, P21695); 1-Acyl-sn-glycerol-3-phosphate acyltransferase epsilon (AGPAT5, Q9NUQ2); Phosphatidate cytidylyltransferase 2 (CDS2, O95674); CDP-diacylglycerol--glycerol-3-phosphate 3-phosphatidyltransferase, mitochondrial (PGS1, Q32NB8); Phosphatidylglycerophosphatase and protein-tyrosine phosphatase 1 (PTPMT1, Q8WUK0); Cardiolipin synthase (CRLS1, Q9UJA2); Glycerol-3-phosphate acyltransferase

Genes in the diagram
GPAM

Metabolites
CDP-DG(a-17:0/18:2(9Z,11Z)); CDP-DG(i-12:0/i-20:0); Coenzyme A; Cytidine monophosphate; Cytidine triphosphate; Dihydroxyacetone phosphate; Glycerol 3-phosphate; Hydrogen Ion; Isododecanoyl-CoA; Isoeicosanoyl-CoA; LysoPA(i-12:0/0:0); NAD; NADH; PA(i-12:0/i-20:0); PG(16:0/16:0); PGP(i-12:0/i-20:0); Phosphate; Pyrophosphate; Water

References
PMID 16678169, PMID 21173190, PMID 22409430, PMID 16460752